One subsystem of Model Exported from COBRA Toolbox (hongzhonglu/digital_cell_course), a genome-scale metabolic model of Saccharomyces cerevisiae S288C: 3822 reactions and 554 genes (part 16 of 26).
The model file names no subsystems; reactions are grouped by the subsystem or pathway that their identifiers have in BiGG, VMH, KEGG or MetaCyc, so a group may be only a fragment of its pathway.

- monolysocardiolipin (2-18:1, 3-16:1, 4-18:1) [mitochondrial membrane] + phosphatidylcholine (1-16:1, 2-18:1) [mitochondrial membrane] + 0.000305205 YPR140W [cytoplasm] → 1-acylglycerophosphocholine (16:1) [mitochondrial membrane] + cardiolipin (1-18:1, 2-18:1, 3-16:1, 4-18:1) [mitochondrial membrane]. MLCL (2-18:1, 3-16:1, 4-18:1):PC (1-16:1, 2-18:1) acyltransferase, mitochondrial membrane, encoded by TAZ1 [YPR140W].
- monolysocardiolipin (1-16:0, 2-16:1, 4-16:1) [mitochondrial membrane] + phosphatidylcholine (1-16:1, 2-18:1) [mitochondrial membrane] + 0.000239627 YPR140W [cytoplasm] → cardiolipin (1-16:0, 2-16:1, 3-18:1, 4-16:1) [mitochondrial membrane] + 1-acylglycerophosphocholine (16:1) [mitochondrial membrane]. MLCL (1-16:0, 2-16:1, 4-16:1):PC (1-16:1, 2-18:1) acyltransferase, mitochondrial membrane, encoded by TAZ1 [YPR140W].
- monolysocardiolipin (1-16:0, 2-16:1, 4-18:1) [mitochondrial membrane] + phosphatidylcholine (1-16:1, 2-18:1) [mitochondrial membrane] + 0.000391474 YPR140W [cytoplasm] → 1-acylglycerophosphocholine (16:1) [mitochondrial membrane] + cardiolipin (1-16:0, 2-16:1, 3-18:1, 4-18:1) [mitochondrial membrane]. MLCL (1-16:0, 2-16:1, 4-18:1):PC (1-16:1, 2-18:1) acyltransferase, mitochondrial membrane, encoded by TAZ1 [YPR140W].
- monolysocardiolipin (1-16:1, 2-16:1, 4-18:1) [mitochondrial membrane] + phosphatidylcholine (1-16:1, 2-18:1) [mitochondrial membrane] + 0.000114626 YPR140W [cytoplasm] → 1-acylglycerophosphocholine (16:1) [mitochondrial membrane] + cardiolipin (1-16:1, 2-16:1, 3-18:1, 4-18:1) [mitochondrial membrane]. MLCL (1-16:1, 2-16:1, 4-18:1):PC (1-16:1, 2-18:1) acyltransferase, mitochondrial membrane, encoded by TAZ1 [YPR140W].
- monolysocardiolipin (1-18:0, 2-16:1, 4-16:1) [mitochondrial membrane] + phosphatidylcholine (1-16:1, 2-18:1) [mitochondrial membrane] + 5.82553e-05 YPR140W [cytoplasm] → cardiolipin (1-18:0, 2-16:1, 3-18:1, 4-16:1) [mitochondrial membrane] + 1-acylglycerophosphocholine (16:1) [mitochondrial membrane]. MLCL (1-18:0, 2-16:1, 4-16:1):PC (1-16:1, 2-18:1) acyltransferase, mitochondrial membrane, encoded by TAZ1 [YPR140W].
- monolysocardiolipin (1-18:0, 2-16:1, 4-18:1) [mitochondrial membrane] + phosphatidylcholine (1-16:1, 2-18:1) [mitochondrial membrane] + 4.06964e-05 YPR140W [cytoplasm] → 1-acylglycerophosphocholine (16:1) [mitochondrial membrane] + cardiolipin (1-18:0, 2-16:1, 3-18:1, 4-18:1) [mitochondrial membrane]. MLCL (1-18:0, 2-16:1, 4-18:1):PC (1-16:1, 2-18:1) acyltransferase, mitochondrial membrane, encoded by TAZ1 [YPR140W].
- monolysocardiolipin (1-18:1, 2-16:1, 4-16:1) [mitochondrial membrane] + phosphatidylcholine (1-16:1, 2-18:1) [mitochondrial membrane] + 0.000160899 YPR140W [cytoplasm] → cardiolipin (1-18:1, 2-16:1, 3-18:1, 4-16:1) [mitochondrial membrane] + 1-acylglycerophosphocholine (16:1) [mitochondrial membrane]. MLCL (1-18:1, 2-16:1, 4-16:1):PC (1-16:1, 2-18:1) acyltransferase, mitochondrial membrane, encoded by TAZ1 [YPR140W].
- monolysocardiolipin (1-18:1, 2-16:1, 4-18:1) [mitochondrial membrane] + phosphatidylcholine (1-16:1, 2-18:1) [mitochondrial membrane] + 0.000160453 YPR140W [cytoplasm] → 1-acylglycerophosphocholine (16:1) [mitochondrial membrane] + cardiolipin (1-18:1, 2-16:1, 3-18:1, 4-18:1) [mitochondrial membrane]. MLCL (1-18:1, 2-16:1, 4-18:1):PC (1-16:1, 2-18:1) acyltransferase, mitochondrial membrane, encoded by TAZ1 [YPR140W].
- monolysocardiolipin (1-16:0, 2-18:1, 4-16:1) [mitochondrial membrane] + phosphatidylcholine (1-16:1, 2-18:1) [mitochondrial membrane] + 0.000120116 YPR140W [cytoplasm] → cardiolipin (1-16:0, 2-18:1, 3-18:1, 4-16:1) [mitochondrial membrane] + 1-acylglycerophosphocholine (16:1) [mitochondrial membrane]. MLCL (1-16:0, 2-18:1, 4-16:1):PC (1-16:1, 2-18:1) acyltransferase, mitochondrial membrane, encoded by TAZ1 [YPR140W].
- monolysocardiolipin (1-16:0, 2-18:1, 4-18:1) [mitochondrial membrane] + phosphatidylcholine (1-16:1, 2-18:1) [mitochondrial membrane] + 0.000163213 YPR140W [cytoplasm] → 1-acylglycerophosphocholine (16:1) [mitochondrial membrane] + cardiolipin (1-16:0, 2-18:1, 3-18:1, 4-18:1) [mitochondrial membrane]. MLCL (1-16:0, 2-18:1, 4-18:1):PC (1-16:1, 2-18:1) acyltransferase, mitochondrial membrane, encoded by TAZ1 [YPR140W].
- monolysocardiolipin (1-16:1, 2-18:1, 4-16:1) [mitochondrial membrane] + phosphatidylcholine (1-16:1, 2-18:1) [mitochondrial membrane] + 0.000195357 YPR140W [cytoplasm] → cardiolipin (1-16:1, 2-18:1, 3-18:1, 4-16:1) [mitochondrial membrane] + 1-acylglycerophosphocholine (16:1) [mitochondrial membrane]. MLCL (1-16:1, 2-18:1, 4-16:1):PC (1-16:1, 2-18:1) acyltransferase, mitochondrial membrane, encoded by TAZ1 [YPR140W].
- monolysocardiolipin (1-16:1, 2-18:1, 4-18:1) [mitochondrial membrane] + phosphatidylcholine (1-16:1, 2-18:1) [mitochondrial membrane] + 0.00112041 YPR140W [cytoplasm] → 1-acylglycerophosphocholine (16:1) [mitochondrial membrane] + cardiolipin (1-16:1, 2-18:1, 3-18:1, 4-18:1) [mitochondrial membrane]. MLCL (1-16:1, 2-18:1, 4-18:1):PC (1-16:1, 2-18:1) acyltransferase, mitochondrial membrane, encoded by TAZ1 [YPR140W].
- phosphatidylcholine (1-16:1, 2-18:1) [endoplasmic reticulum membrane] ⇌ phosphatidylcholine (1-16:1, 2-18:1) [cell envelope]. phosphatidylcholine (1-16:1, 2-18:1) transport, ER membrane-cell envelope, no gene assigned.
- H2O [cell envelope] + phosphatidylcholine (1-16:1, 2-18:1) [cell envelope] + 1.06225e-06 YMR008C [cytoplasm] → H+ [cell envelope] + 1-acylglycerophosphocholine (16:1) [cell envelope] + oleate [cell envelope]. PC phospholipase B (1-16:1, 2-18:1), cell envelope, encoded by PLB1 [YMR008C].
- H+ [cell envelope] + H2O [cell envelope] + phosphatidylcholine (1-16:1, 2-18:1) [cell envelope] + 2.83044e-05 YKR031C [cytoplasm] → choline [cell envelope] + phosphatidate (1-16:1, 2-18:1) [cell envelope]. PC phospholipase D (1-16:1, 2-18:1), cell envelope, encoded by SPO14 [YKR031C].
- H2O [endoplasmic reticulum membrane] + phosphatidylcholine (1-18:1, 2-18:1) [endoplasmic reticulum membrane] + 9.00682e-05 YML059C [cytoplasm] → H+ [endoplasmic reticulum membrane] + oleate [endoplasmic reticulum membrane] + 1-acylglycerophosphocholine (18:1) [endoplasmic reticulum membrane]. PC phospholipase B (1-18:1, 2-18:1), ER membrane, encoded by NTE1 [YML059C].
- phosphatidylcholine (1-18:1, 2-18:1) [endoplasmic reticulum membrane] → 0.564934 C18:1 chain [cytoplasm] + 0.770127 phosphatidylcholine backbone [endoplasmic reticulum membrane]. phosphatidylcholine (1-18:1, 2-18:1) [endoplasmic reticulum membrane] SLIME rxn, no gene assigned.
- phosphatidylcholine (1-18:1, 2-18:1) [endoplasmic reticulum membrane] ⇌ phosphatidylcholine (1-18:1, 2-18:1) [lipid particle]. phosphatidylcholine (1-18:1, 2-18:1) transport, ER membrane-lipid particle, no gene assigned.
- H2O [lipid particle] + phosphatidylcholine (1-18:1, 2-18:1) [lipid particle] + 6.6334e-05 YKR089C [cytoplasm] → oleate [lipid particle] + H+ [lipid particle] + 1-acylglycerophosphocholine (18:1) [lipid particle]. PC phospholipase A2 (1-18:1, 2-18:1), lipid particle, encoded by TGL4 [YKR089C].
- phosphatidylcholine (1-18:1, 2-18:1) [endoplasmic reticulum membrane] ⇌ phosphatidylcholine (1-18:1, 2-18:1) [mitochondrial membrane]. phosphatidylcholine (1-18:1, 2-18:1) transport, ER membrane-mitochondrial membrane, no gene assigned.
- monolysocardiolipin (2-16:1, 3-16:0, 4-16:1) [mitochondrial membrane] + phosphatidylcholine (1-18:1, 2-18:1) [mitochondrial membrane] + 4.42031e-05 YPR140W [cytoplasm] → cardiolipin (1-18:1, 2-16:1, 3-16:0, 4-16:1) [mitochondrial membrane] + 1-acylglycerophosphocholine (18:1) [mitochondrial membrane]. MLCL (2-16:1, 3-16:0, 4-16:1):PC (1-18:1, 2-18:1) acyltransferase, mitochondrial membrane, encoded by TAZ1 [YPR140W].
- monolysocardiolipin (2-16:1, 3-18:0, 4-16:1) [mitochondrial membrane] + phosphatidylcholine (1-18:1, 2-18:1) [mitochondrial membrane] + 7.34002e-05 YPR140W [cytoplasm] → cardiolipin (1-18:1, 2-16:1, 3-18:0, 4-16:1) [mitochondrial membrane] + 1-acylglycerophosphocholine (18:1) [mitochondrial membrane]. MLCL (2-16:1, 3-18:0, 4-16:1):PC (1-18:1, 2-18:1) acyltransferase, mitochondrial membrane, encoded by TAZ1 [YPR140W].
- monolysocardiolipin (2-16:1, 3-18:1, 4-16:1) [mitochondrial membrane] + phosphatidylcholine (1-18:1, 2-18:1) [mitochondrial membrane] + 4.84746e-05 YPR140W [cytoplasm] → cardiolipin (1-18:1, 2-16:1, 3-18:1, 4-16:1) [mitochondrial membrane] + 1-acylglycerophosphocholine (18:1) [mitochondrial membrane]. MLCL (2-16:1, 3-18:1, 4-16:1):PC (1-18:1, 2-18:1) acyltransferase, mitochondrial membrane, encoded by TAZ1 [YPR140W].
- monolysocardiolipin (2-16:1, 3-16:0, 4-18:1) [mitochondrial membrane] + phosphatidylcholine (1-18:1, 2-18:1) [mitochondrial membrane] + 0.00024048 YPR140W [cytoplasm] → cardiolipin (1-18:1, 2-16:1, 3-16:0, 4-18:1) [mitochondrial membrane] + 1-acylglycerophosphocholine (18:1) [mitochondrial membrane]. MLCL (2-16:1, 3-16:0, 4-18:1):PC (1-18:1, 2-18:1) acyltransferase, mitochondrial membrane, encoded by TAZ1 [YPR140W].
- monolysocardiolipin (2-16:1, 3-16:1, 4-18:1) [mitochondrial membrane] + phosphatidylcholine (1-18:1, 2-18:1) [mitochondrial membrane] + 4.38516e-05 YPR140W [cytoplasm] → cardiolipin (1-18:1, 2-16:1, 3-16:1, 4-18:1) [mitochondrial membrane] + 1-acylglycerophosphocholine (18:1) [mitochondrial membrane]. MLCL (2-16:1, 3-16:1, 4-18:1):PC (1-18:1, 2-18:1) acyltransferase, mitochondrial membrane, encoded by TAZ1 [YPR140W].
- monolysocardiolipin (2-18:1, 3-16:0, 4-16:1) [mitochondrial membrane] + phosphatidylcholine (1-18:1, 2-18:1) [mitochondrial membrane] + 3.68948e-05 YPR140W [cytoplasm] → 1-acylglycerophosphocholine (18:1) [mitochondrial membrane] + cardiolipin (1-18:1, 2-18:1, 3-16:0, 4-16:1) [mitochondrial membrane]. MLCL (2-18:1, 3-16:0, 4-16:1):PC (1-18:1, 2-18:1) acyltransferase, mitochondrial membrane, encoded by TAZ1 [YPR140W].
- monolysocardiolipin (2-18:1, 3-16:1, 4-16:1) [mitochondrial membrane] + phosphatidylcholine (1-18:1, 2-18:1) [mitochondrial membrane] + 0.000280283 YPR140W [cytoplasm] → 1-acylglycerophosphocholine (18:1) [mitochondrial membrane] + cardiolipin (1-18:1, 2-18:1, 3-16:1, 4-16:1) [mitochondrial membrane]. MLCL (2-18:1, 3-16:1, 4-16:1):PC (1-18:1, 2-18:1) acyltransferase, mitochondrial membrane, encoded by TAZ1 [YPR140W].
- monolysocardiolipin (2-18:1, 3-18:0, 4-16:1) [mitochondrial membrane] + phosphatidylcholine (1-18:1, 2-18:1) [mitochondrial membrane] + 5.71025e-05 YPR140W [cytoplasm] → 1-acylglycerophosphocholine (18:1) [mitochondrial membrane] + cardiolipin (1-18:1, 2-18:1, 3-18:0, 4-16:1) [mitochondrial membrane]. MLCL (2-18:1, 3-18:0, 4-16:1):PC (1-18:1, 2-18:1) acyltransferase, mitochondrial membrane, encoded by TAZ1 [YPR140W].
- monolysocardiolipin (2-18:1, 3-18:1, 4-16:1) [mitochondrial membrane] + phosphatidylcholine (1-18:1, 2-18:1) [mitochondrial membrane] + 0.00026988 YPR140W [cytoplasm] → 1-acylglycerophosphocholine (18:1) [mitochondrial membrane] + cardiolipin (1-18:1, 2-18:1, 3-18:1, 4-16:1) [mitochondrial membrane]. MLCL (2-18:1, 3-18:1, 4-16:1):PC (1-18:1, 2-18:1) acyltransferase, mitochondrial membrane, encoded by TAZ1 [YPR140W].
- monolysocardiolipin (2-18:1, 3-16:0, 4-18:1) [mitochondrial membrane] + phosphatidylcholine (1-18:1, 2-18:1) [mitochondrial membrane] + 0.000218994 YPR140W [cytoplasm] → 1-acylglycerophosphocholine (18:1) [mitochondrial membrane] + cardiolipin (1-18:1, 2-18:1, 3-16:0, 4-18:1) [mitochondrial membrane]. MLCL (2-18:1, 3-16:0, 4-18:1):PC (1-18:1, 2-18:1) acyltransferase, mitochondrial membrane, encoded by TAZ1 [YPR140W].
- monolysocardiolipin (2-18:1, 3-16:1, 4-18:1) [mitochondrial membrane] + phosphatidylcholine (1-18:1, 2-18:1) [mitochondrial membrane] + 0.000453779 YPR140W [cytoplasm] → 1-acylglycerophosphocholine (18:1) [mitochondrial membrane] + cardiolipin (1-18:1, 2-18:1, 3-16:1, 4-18:1) [mitochondrial membrane]. MLCL (2-18:1, 3-16:1, 4-18:1):PC (1-18:1, 2-18:1) acyltransferase, mitochondrial membrane, encoded by TAZ1 [YPR140W].
- monolysocardiolipin (1-16:0, 2-16:1, 4-16:1) [mitochondrial membrane] + phosphatidylcholine (1-18:1, 2-18:1) [mitochondrial membrane] + 0.000252471 YPR140W [cytoplasm] → cardiolipin (1-16:0, 2-16:1, 3-18:1, 4-16:1) [mitochondrial membrane] + 1-acylglycerophosphocholine (18:1) [mitochondrial membrane]. MLCL (1-16:0, 2-16:1, 4-16:1):PC (1-18:1, 2-18:1) acyltransferase, mitochondrial membrane, encoded by TAZ1 [YPR140W].
- monolysocardiolipin (1-16:0, 2-16:1, 4-18:1) [mitochondrial membrane] + phosphatidylcholine (1-18:1, 2-18:1) [mitochondrial membrane] + 5.21148e-05 YPR140W [cytoplasm] → 1-acylglycerophosphocholine (18:1) [mitochondrial membrane] + cardiolipin (1-16:0, 2-16:1, 3-18:1, 4-18:1) [mitochondrial membrane]. MLCL (1-16:0, 2-16:1, 4-18:1):PC (1-18:1, 2-18:1) acyltransferase, mitochondrial membrane, encoded by TAZ1 [YPR140W].
- monolysocardiolipin (1-16:1, 2-16:1, 4-18:1) [mitochondrial membrane] + phosphatidylcholine (1-18:1, 2-18:1) [mitochondrial membrane] + 0.000194738 YPR140W [cytoplasm] → 1-acylglycerophosphocholine (18:1) [mitochondrial membrane] + cardiolipin (1-16:1, 2-16:1, 3-18:1, 4-18:1) [mitochondrial membrane]. MLCL (1-16:1, 2-16:1, 4-18:1):PC (1-18:1, 2-18:1) acyltransferase, mitochondrial membrane, encoded by TAZ1 [YPR140W].
- monolysocardiolipin (1-18:0, 2-16:1, 4-16:1) [mitochondrial membrane] + phosphatidylcholine (1-18:1, 2-18:1) [mitochondrial membrane] + 0.000275905 YPR140W [cytoplasm] → cardiolipin (1-18:0, 2-16:1, 3-18:1, 4-16:1) [mitochondrial membrane] + 1-acylglycerophosphocholine (18:1) [mitochondrial membrane]. MLCL (1-18:0, 2-16:1, 4-16:1):PC (1-18:1, 2-18:1) acyltransferase, mitochondrial membrane, encoded by TAZ1 [YPR140W].
- monolysocardiolipin (1-18:0, 2-16:1, 4-18:1) [mitochondrial membrane] + phosphatidylcholine (1-18:1, 2-18:1) [mitochondrial membrane] + 0.000682466 YPR140W [cytoplasm] → 1-acylglycerophosphocholine (18:1) [mitochondrial membrane] + cardiolipin (1-18:0, 2-16:1, 3-18:1, 4-18:1) [mitochondrial membrane]. MLCL (1-18:0, 2-16:1, 4-18:1):PC (1-18:1, 2-18:1) acyltransferase, mitochondrial membrane, encoded by TAZ1 [YPR140W].
- monolysocardiolipin (1-18:1, 2-16:1, 4-16:1) [mitochondrial membrane] + phosphatidylcholine (1-18:1, 2-18:1) [mitochondrial membrane] + 0.000101101 YPR140W [cytoplasm] → cardiolipin (1-18:1, 2-16:1, 3-18:1, 4-16:1) [mitochondrial membrane] + 1-acylglycerophosphocholine (18:1) [mitochondrial membrane]. MLCL (1-18:1, 2-16:1, 4-16:1):PC (1-18:1, 2-18:1) acyltransferase, mitochondrial membrane, encoded by TAZ1 [YPR140W].
- monolysocardiolipin (1-18:1, 2-16:1, 4-18:1) [mitochondrial membrane] + phosphatidylcholine (1-18:1, 2-18:1) [mitochondrial membrane] + 9.10021e-05 YPR140W [cytoplasm] → 1-acylglycerophosphocholine (18:1) [mitochondrial membrane] + cardiolipin (1-18:1, 2-16:1, 3-18:1, 4-18:1) [mitochondrial membrane]. MLCL (1-18:1, 2-16:1, 4-18:1):PC (1-18:1, 2-18:1) acyltransferase, mitochondrial membrane, encoded by TAZ1 [YPR140W].
- monolysocardiolipin (1-16:0, 2-18:1, 4-16:1) [mitochondrial membrane] + phosphatidylcholine (1-18:1, 2-18:1) [mitochondrial membrane] + 0.000211363 YPR140W [cytoplasm] → cardiolipin (1-16:0, 2-18:1, 3-18:1, 4-16:1) [mitochondrial membrane] + 1-acylglycerophosphocholine (18:1) [mitochondrial membrane]. MLCL (1-16:0, 2-18:1, 4-16:1):PC (1-18:1, 2-18:1) acyltransferase, mitochondrial membrane, encoded by TAZ1 [YPR140W].
- monolysocardiolipin (1-16:0, 2-18:1, 4-18:1) [mitochondrial membrane] + phosphatidylcholine (1-18:1, 2-18:1) [mitochondrial membrane] + 7.5987e-05 YPR140W [cytoplasm] → 1-acylglycerophosphocholine (18:1) [mitochondrial membrane] + cardiolipin (1-16:0, 2-18:1, 3-18:1, 4-18:1) [mitochondrial membrane]. MLCL (1-16:0, 2-18:1, 4-18:1):PC (1-18:1, 2-18:1) acyltransferase, mitochondrial membrane, encoded by TAZ1 [YPR140W].
- monolysocardiolipin (1-16:1, 2-18:1, 4-16:1) [mitochondrial membrane] + phosphatidylcholine (1-18:1, 2-18:1) [mitochondrial membrane] + 0.000282374 YPR140W [cytoplasm] → cardiolipin (1-16:1, 2-18:1, 3-18:1, 4-16:1) [mitochondrial membrane] + 1-acylglycerophosphocholine (18:1) [mitochondrial membrane]. MLCL (1-16:1, 2-18:1, 4-16:1):PC (1-18:1, 2-18:1) acyltransferase, mitochondrial membrane, encoded by TAZ1 [YPR140W].
- monolysocardiolipin (1-16:1, 2-18:1, 4-18:1) [mitochondrial membrane] + phosphatidylcholine (1-18:1, 2-18:1) [mitochondrial membrane] + 0.000231159 YPR140W [cytoplasm] → 1-acylglycerophosphocholine (18:1) [mitochondrial membrane] + cardiolipin (1-16:1, 2-18:1, 3-18:1, 4-18:1) [mitochondrial membrane]. MLCL (1-16:1, 2-18:1, 4-18:1):PC (1-18:1, 2-18:1) acyltransferase, mitochondrial membrane, encoded by TAZ1 [YPR140W].
- phosphatidylcholine (1-18:1, 2-18:1) [endoplasmic reticulum membrane] ⇌ phosphatidylcholine (1-18:1, 2-18:1) [cell envelope]. phosphatidylcholine (1-18:1, 2-18:1) transport, ER membrane-cell envelope, no gene assigned.
- H2O [cell envelope] + phosphatidylcholine (1-18:1, 2-18:1) [cell envelope] + 4.46812e-05 YMR008C [cytoplasm] → H+ [cell envelope] + 1-acylglycerophosphocholine (18:1) [cell envelope] + oleate [cell envelope]. PC phospholipase B (1-18:1, 2-18:1), cell envelope, encoded by PLB1 [YMR008C].
- H+ [cell envelope] + H2O [cell envelope] + phosphatidylcholine (1-18:1, 2-18:1) [cell envelope] + 6.17521e-05 YKR031C [cytoplasm] → choline [cell envelope] + phosphatidate (1-18:1, 2-18:1) [cell envelope]. PC phospholipase D (1-18:1, 2-18:1), cell envelope, encoded by SPO14 [YKR031C].
- diglyceride (1-16:0, 2-16:1) [endoplasmic reticulum membrane] + phosphatidylcholine (1-16:0, 2-18:1) [endoplasmic reticulum membrane] + 1.43453e-05 YNR008W [cytoplasm] → triglyceride (1-16:0, 2-16:1, 3-18:1) [endoplasmic reticulum membrane] + 1-acylglycerophosphocholine (16:0) [endoplasmic reticulum membrane]. PC (1-16:0, 2-18:1) diacylglycerol (1-16:0, 2-16:1) acyltransferase, ER membrane, encoded by LRO1 [YNR008W].
- diglyceride (1-16:1, 2-16:1) [endoplasmic reticulum membrane] + phosphatidylcholine (1-16:0, 2-18:1) [endoplasmic reticulum membrane] + 2.06798e-05 YNR008W [cytoplasm] → triglyceride (1-16:1, 2-16:1, 3-18:1) [endoplasmic reticulum membrane] + 1-acylglycerophosphocholine (16:0) [endoplasmic reticulum membrane]. PC (1-16:0, 2-18:1) diacylglycerol (1-16:1, 2-16:1) acyltransferase, ER membrane, encoded by LRO1 [YNR008W].
- diglyceride (1-18:0, 2-16:1) [endoplasmic reticulum membrane] + phosphatidylcholine (1-16:0, 2-18:1) [endoplasmic reticulum membrane] + 3.18299e-05 YNR008W [cytoplasm] → triglyceride (1-18:0, 2-16:1, 3-18:1) [endoplasmic reticulum membrane] + 1-acylglycerophosphocholine (16:0) [endoplasmic reticulum membrane]. PC (1-16:0, 2-18:1) diacylglycerol (1-18:0, 2-16:1) acyltransferase, ER membrane, encoded by LRO1 [YNR008W].
- diglyceride (1-18:1, 2-16:1) [endoplasmic reticulum membrane] + phosphatidylcholine (1-16:0, 2-18:1) [endoplasmic reticulum membrane] + 2.08676e-05 YNR008W [cytoplasm] → triglyceride (1-18:1, 2-16:1, 3-18:1) [endoplasmic reticulum membrane] + 1-acylglycerophosphocholine (16:0) [endoplasmic reticulum membrane]. PC (1-16:0, 2-18:1) diacylglycerol (1-18:1, 2-16:1) acyltransferase, ER membrane, encoded by LRO1 [YNR008W].
- diglyceride (1-16:0, 2-18:1) [endoplasmic reticulum membrane] + phosphatidylcholine (1-16:0, 2-18:1) [endoplasmic reticulum membrane] + 0.000100595 YNR008W [cytoplasm] → triglyceride (1-16:0, 2-18:1, 3-18:1) [endoplasmic reticulum membrane] + 1-acylglycerophosphocholine (16:0) [endoplasmic reticulum membrane]. PC (1-16:0, 2-18:1) diacylglycerol (1-16:0, 2-18:1) acyltransferase, ER membrane, encoded by LRO1 [YNR008W].
- diglyceride (1-16:1, 2-18:1) [endoplasmic reticulum membrane] + phosphatidylcholine (1-16:0, 2-18:1) [endoplasmic reticulum membrane] + 3.12851e-05 YNR008W [cytoplasm] → triglyceride (1-16:1, 2-18:1, 3-18:1) [endoplasmic reticulum membrane] + 1-acylglycerophosphocholine (16:0) [endoplasmic reticulum membrane]. PC (1-16:0, 2-18:1) diacylglycerol (1-16:1, 2-18:1) acyltransferase, ER membrane, encoded by LRO1 [YNR008W].
- phosphatidylcholine (1-16:0, 2-18:1) [endoplasmic reticulum membrane] → 0.256429 C16:0 chain [cytoplasm] + 0.282467 C18:1 chain [cytoplasm] + 0.760089 phosphatidylcholine backbone [endoplasmic reticulum membrane]. phosphatidylcholine (1-16:0, 2-18:1) [endoplasmic reticulum membrane] SLIME rxn, no gene assigned.
- phosphatidylcholine (1-16:0, 2-18:1) [endoplasmic reticulum membrane] ⇌ phosphatidylcholine (1-16:0, 2-18:1) [lipid particle]. phosphatidylcholine (1-16:0, 2-18:1) transport, ER membrane-lipid particle, no gene assigned.
- phosphatidylcholine (1-16:0, 2-18:1) [endoplasmic reticulum membrane] ⇌ phosphatidylcholine (1-16:0, 2-18:1) [mitochondrial membrane]. phosphatidylcholine (1-16:0, 2-18:1) transport, ER membrane-mitochondrial membrane, no gene assigned.
- phosphatidylcholine (1-16:0, 2-18:1) [endoplasmic reticulum membrane] ⇌ phosphatidylcholine (1-16:0, 2-18:1) [cell envelope]. phosphatidylcholine (1-16:0, 2-18:1) transport, ER membrane-cell envelope, no gene assigned.
- diglyceride (1-16:1, 2-18:1) [endoplasmic reticulum membrane] + phosphatidylcholine (1-16:1, 2-16:1) [endoplasmic reticulum membrane] + 0.000206313 YNR008W [cytoplasm] → triglyceride (1-16:1, 2-18:1, 3-16:1) [endoplasmic reticulum membrane] + 1-acylglycerophosphocholine (16:1) [endoplasmic reticulum membrane]. PC (1-16:1, 2-16:1) diacylglycerol (1-16:1, 2-18:1) acyltransferase, ER membrane, encoded by LRO1 [YNR008W].
- diglyceride (1-16:1, 2-18:1) [endoplasmic reticulum membrane] + phosphatidylcholine (1-18:0, 2-16:1) [endoplasmic reticulum membrane] + 9.24482e-05 YNR008W [cytoplasm] → triglyceride (1-16:1, 2-18:1, 3-16:1) [endoplasmic reticulum membrane] + 1-acylglycerophosphocholine (18:0) [endoplasmic reticulum membrane]. PC (1-18:0, 2-16:1) diacylglycerol (1-16:1, 2-18:1) acyltransferase, ER membrane, encoded by LRO1 [YNR008W].
- diglyceride (1-16:1, 2-18:1) [endoplasmic reticulum membrane] + phosphatidylcholine (1-18:1, 2-16:1) [endoplasmic reticulum membrane] + 4.51976e-05 YNR008W [cytoplasm] → triglyceride (1-16:1, 2-18:1, 3-16:1) [endoplasmic reticulum membrane] + 1-acylglycerophosphocholine (18:1) [endoplasmic reticulum membrane]. PC (1-18:1, 2-16:1) diacylglycerol (1-16:1, 2-18:1) acyltransferase, ER membrane, encoded by LRO1 [YNR008W].
- diglyceride (1-16:1, 2-18:1) [cytoplasm] ⇌ diglyceride (1-16:1, 2-18:1) [endoplasmic reticulum membrane]. diglyceride (1-16:1, 2-18:1) transport, cytoplasm-ER membrane, no gene assigned.
- diglyceride (1-16:1, 2-18:1) [endoplasmic reticulum membrane] → 0.254413 C16:1 chain [cytoplasm] + 0.282467 C18:1 chain [cytoplasm] + 0.592944 diglyceride backbone [endoplasmic reticulum membrane]. diglyceride (1-16:1, 2-18:1) [endoplasmic reticulum membrane] SLIME rxn, no gene assigned.
- diglyceride (1-18:1, 2-16:1) [endoplasmic reticulum membrane] + phosphatidylcholine (1-16:1, 2-16:1) [endoplasmic reticulum membrane] + 0.000124458 YNR008W [cytoplasm] → triglyceride (1-18:1, 2-16:1, 3-16:1) [endoplasmic reticulum membrane] + 1-acylglycerophosphocholine (16:1) [endoplasmic reticulum membrane]. PC (1-16:1, 2-16:1) diacylglycerol (1-18:1, 2-16:1) acyltransferase, ER membrane, encoded by LRO1 [YNR008W].
- diglyceride (1-18:1, 2-16:1) [endoplasmic reticulum membrane] + phosphatidylcholine (1-18:0, 2-16:1) [endoplasmic reticulum membrane] + 2.85506e-05 YNR008W [cytoplasm] → triglyceride (1-18:1, 2-16:1, 3-16:1) [endoplasmic reticulum membrane] + 1-acylglycerophosphocholine (18:0) [endoplasmic reticulum membrane]. PC (1-18:0, 2-16:1) diacylglycerol (1-18:1, 2-16:1) acyltransferase, ER membrane, encoded by LRO1 [YNR008W].
- diglyceride (1-18:1, 2-16:1) [cytoplasm] ⇌ diglyceride (1-18:1, 2-16:1) [endoplasmic reticulum membrane]. diglyceride (1-18:1, 2-16:1) transport, cytoplasm-ER membrane, no gene assigned.
- diglyceride (1-18:1, 2-16:1) [endoplasmic reticulum membrane] → 0.254413 C16:1 chain [cytoplasm] + 0.282467 C18:1 chain [cytoplasm] + 0.592944 diglyceride backbone [endoplasmic reticulum membrane]. diglyceride (1-18:1, 2-16:1) [endoplasmic reticulum membrane] SLIME rxn, no gene assigned.
- diglyceride (1-16:0, 2-18:1) [endoplasmic reticulum membrane] + phosphatidylcholine (1-18:1, 2-16:1) [endoplasmic reticulum membrane] + 4.07739e-05 YNR008W [cytoplasm] → triglyceride (1-16:0, 2-18:1, 3-16:1) [endoplasmic reticulum membrane] + 1-acylglycerophosphocholine (18:1) [endoplasmic reticulum membrane]. PC (1-18:1, 2-16:1) diacylglycerol (1-16:0, 2-18:1) acyltransferase, ER membrane, encoded by LRO1 [YNR008W].
- H2O [endoplasmic reticulum membrane] + phosphatidylcholine (1-18:1, 2-16:1) [endoplasmic reticulum membrane] + 0.000127346 YML059C [cytoplasm] → H+ [endoplasmic reticulum membrane] + palmitoleate [endoplasmic reticulum membrane] + 1-acylglycerophosphocholine (18:1) [endoplasmic reticulum membrane]. PC phospholipase B (1-18:1, 2-16:1), ER membrane, encoded by NTE1 [YML059C].
- phosphatidylcholine (1-18:1, 2-16:1) [endoplasmic reticulum membrane] → 0.254413 C16:1 chain [cytoplasm] + 0.282467 C18:1 chain [cytoplasm] + 0.742074 phosphatidylcholine backbone [endoplasmic reticulum membrane]. phosphatidylcholine (1-18:1, 2-16:1) [endoplasmic reticulum membrane] SLIME rxn, no gene assigned.
- phosphatidylcholine (1-18:1, 2-16:1) [endoplasmic reticulum membrane] ⇌ phosphatidylcholine (1-18:1, 2-16:1) [lipid particle]. phosphatidylcholine (1-18:1, 2-16:1) transport, ER membrane-lipid particle, no gene assigned.
- H2O [lipid particle] + phosphatidylcholine (1-18:1, 2-16:1) [lipid particle] + 0.000544829 YKR089C [cytoplasm] → palmitoleate [lipid particle] + H+ [lipid particle] + 1-acylglycerophosphocholine (18:1) [lipid particle]. PC phospholipase A2 (1-18:1, 2-16:1), lipid particle, encoded by TGL4 [YKR089C].
- phosphatidylcholine (1-18:1, 2-16:1) [endoplasmic reticulum membrane] ⇌ phosphatidylcholine (1-18:1, 2-16:1) [cell envelope]. phosphatidylcholine (1-18:1, 2-16:1) transport, ER membrane-cell envelope, no gene assigned.
- H2O [cell envelope] + phosphatidylcholine (1-18:1, 2-16:1) [cell envelope] + 9.83492e-06 YMR008C [cytoplasm] → H+ [cell envelope] + palmitoleate [cell envelope] + 1-acylglycerophosphocholine (18:1) [cell envelope]. PC phospholipase B (1-18:1, 2-16:1), cell envelope, encoded by PLB1 [YMR008C].
- H+ [cell envelope] + H2O [cell envelope] + phosphatidylcholine (1-18:1, 2-16:1) [cell envelope] + 4.23885e-05 YKR031C [cytoplasm] → choline [cell envelope] + phosphatidate (1-18:1, 2-16:1) [cell envelope]. PC phospholipase D (1-18:1, 2-16:1), cell envelope, encoded by SPO14 [YKR031C].
- diglyceride (1-18:0, 2-16:1) [cytoplasm] ⇌ diglyceride (1-18:0, 2-16:1) [endoplasmic reticulum membrane]. diglyceride (1-18:0, 2-16:1) transport, cytoplasm-ER membrane, no gene assigned.
- diglyceride (1-18:0, 2-16:1) [endoplasmic reticulum membrane] → 0.284483 C18:0 chain [cytoplasm] + 0.254413 C16:1 chain [cytoplasm] + 0.59496 diglyceride backbone [endoplasmic reticulum membrane]. diglyceride (1-18:0, 2-16:1) [endoplasmic reticulum membrane] SLIME rxn, no gene assigned.
- diglyceride (1-16:0, 2-18:1) [endoplasmic reticulum membrane] + phosphatidylcholine (1-18:0, 2-16:1) [endoplasmic reticulum membrane] + 2.30079e-05 YNR008W [cytoplasm] → triglyceride (1-16:0, 2-18:1, 3-16:1) [endoplasmic reticulum membrane] + 1-acylglycerophosphocholine (18:0) [endoplasmic reticulum membrane]. PC (1-18:0, 2-16:1) diacylglycerol (1-16:0, 2-18:1) acyltransferase, ER membrane, encoded by LRO1 [YNR008W].
- H2O [endoplasmic reticulum membrane] + phosphatidylcholine (1-18:0, 2-16:1) [endoplasmic reticulum membrane] + 0.000125563 YML059C [cytoplasm] → H+ [endoplasmic reticulum membrane] + palmitoleate [endoplasmic reticulum membrane] + 1-acylglycerophosphocholine (18:0) [endoplasmic reticulum membrane]. PC phospholipase B (1-18:0, 2-16:1), ER membrane, encoded by NTE1 [YML059C].
- phosphatidylcholine (1-18:0, 2-16:1) [endoplasmic reticulum membrane] → 0.284483 C18:0 chain [cytoplasm] + 0.254413 C16:1 chain [cytoplasm] + 0.744089 phosphatidylcholine backbone [endoplasmic reticulum membrane]. phosphatidylcholine (1-18:0, 2-16:1) [endoplasmic reticulum membrane] SLIME rxn, no gene assigned.
- phosphatidylcholine (1-18:0, 2-16:1) [endoplasmic reticulum membrane] ⇌ phosphatidylcholine (1-18:0, 2-16:1) [lipid particle]. phosphatidylcholine (1-18:0, 2-16:1) transport, ER membrane-lipid particle, no gene assigned.
- H2O [lipid particle] + phosphatidylcholine (1-18:0, 2-16:1) [lipid particle] + 0.00024265 YKR089C [cytoplasm] → palmitoleate [lipid particle] + H+ [lipid particle] + 1-acylglycerophosphocholine (18:0) [lipid particle]. PC phospholipase A2 (1-18:0, 2-16:1), lipid particle, encoded by TGL4 [YKR089C].
- phosphatidylcholine (1-18:0, 2-16:1) [endoplasmic reticulum membrane] ⇌ phosphatidylcholine (1-18:0, 2-16:1) [cell envelope]. phosphatidylcholine (1-18:0, 2-16:1) transport, ER membrane-cell envelope, no gene assigned.
- H2O [cell envelope] + phosphatidylcholine (1-18:0, 2-16:1) [cell envelope] + 0.000197438 YMR008C [cytoplasm] → H+ [cell envelope] + palmitoleate [cell envelope] + 1-acylglycerophosphocholine (18:0) [cell envelope]. PC phospholipase B (1-18:0, 2-16:1), cell envelope, encoded by PLB1 [YMR008C].
- H+ [cell envelope] + H2O [cell envelope] + phosphatidylcholine (1-18:0, 2-16:1) [cell envelope] + 0.000160489 YKR031C [cytoplasm] → choline [cell envelope] + phosphatidate (1-18:0, 2-16:1) [cell envelope]. PC phospholipase D (1-18:0, 2-16:1), cell envelope, encoded by SPO14 [YKR031C].
- diglyceride (1-16:0, 2-18:1) [endoplasmic reticulum membrane] + phosphatidylcholine (1-16:1, 2-16:1) [endoplasmic reticulum membrane] + 4.07967e-05 YNR008W [cytoplasm] → triglyceride (1-16:0, 2-18:1, 3-16:1) [endoplasmic reticulum membrane] + 1-acylglycerophosphocholine (16:1) [endoplasmic reticulum membrane]. PC (1-16:1, 2-16:1) diacylglycerol (1-16:0, 2-18:1) acyltransferase, ER membrane, encoded by LRO1 [YNR008W].
- phosphatidylcholine (1-16:1, 2-16:1) [endoplasmic reticulum membrane] → 0.508826 C16:1 chain [cytoplasm] + 0.730019 phosphatidylcholine backbone [endoplasmic reticulum membrane]. phosphatidylcholine (1-16:1, 2-16:1) [endoplasmic reticulum membrane] SLIME rxn, no gene assigned.
- phosphatidylcholine (1-16:1, 2-16:1) [endoplasmic reticulum membrane] ⇌ phosphatidylcholine (1-16:1, 2-16:1) [lipid particle]. phosphatidylcholine (1-16:1, 2-16:1) transport, ER membrane-lipid particle, no gene assigned.
- phosphatidylcholine (1-16:1, 2-16:1) [endoplasmic reticulum membrane] ⇌ phosphatidylcholine (1-16:1, 2-16:1) [cell envelope]. phosphatidylcholine (1-16:1, 2-16:1) transport, ER membrane-cell envelope, no gene assigned.
- S-adenosyl-L-methionine [endoplasmic reticulum membrane] + phosphatidylethanolamine (1-18:1, 2-18:1) [endoplasmic reticulum membrane] + 6.61535e-05 YJR073C [cytoplasm] → H+ [endoplasmic reticulum membrane] + S-adenosyl-L-homocysteine [endoplasmic reticulum membrane] + phosphatidyl-N-methylethanolamine (1-18:1, 2-18:1) [endoplasmic reticulum membrane]. PE methyltransferase (1-18:1, 2-18:1), ER membrane, encoded by OPI3 [YJR073C].
- diglyceride (1-16:0, 2-16:1) [endoplasmic reticulum membrane] + phosphatidylethanolamine (1-18:1, 2-18:1) [endoplasmic reticulum membrane] + 4.86919e-05 YNR008W [cytoplasm] → triglyceride (1-16:0, 2-16:1, 3-18:1) [endoplasmic reticulum membrane] + 1-acylglycerophosphoethanolamine (18:1) [endoplasmic reticulum membrane]. PE (1-18:1, 2-18:1) diacylglycerol (1-16:0, 2-16:1) acyltransferase, ER membrane, encoded by LRO1 [YNR008W].
- diglyceride (1-16:0, 2-18:1) [endoplasmic reticulum membrane] + phosphatidylethanolamine (1-18:1, 2-18:1) [endoplasmic reticulum membrane] + 0.000129189 YNR008W [cytoplasm] → triglyceride (1-16:0, 2-18:1, 3-18:1) [endoplasmic reticulum membrane] + 1-acylglycerophosphoethanolamine (18:1) [endoplasmic reticulum membrane]. PE (1-18:1, 2-18:1) diacylglycerol (1-16:0, 2-18:1) acyltransferase, ER membrane, encoded by LRO1 [YNR008W].
- phosphatidylethanolamine (1-18:1, 2-18:1) [endoplasmic reticulum membrane] → 0.564934 C18:1 chain [cytoplasm] + 0.744046 phosphatidylethanolamine backbone [endoplasmic reticulum membrane]. phosphatidylethanolamine (1-18:1, 2-18:1) [endoplasmic reticulum membrane] SLIME rxn, no gene assigned.
- phosphatidylethanolamine (1-18:1, 2-18:1) [mitochondrial membrane] ⇌ phosphatidylethanolamine (1-18:1, 2-18:1) [endoplasmic reticulum membrane]. phosphatidylethanolamine (1-18:1, 2-18:1) transport, mitochondrial membrane-ER membrane, no gene assigned.
- phosphatidylethanolamine (1-18:1, 2-18:1) [endoplasmic reticulum membrane] → phosphatidylethanolamine (1-18:1, 2-18:1) [Golgi membrane]. phosphatidylethanolamine (1-18:1, 2-18:1) transport, Golgi membrane-ER membrane, encoded by DRS2 [YAL026C].
- phosphatidylethanolamine (1-18:1, 2-18:1) [Golgi membrane] → phosphatidylethanolamine (1-18:1, 2-18:1) [endoplasmic reticulum membrane]. phosphatidylethanolamine (1-18:1, 2-18:1) transport, Golgi membrane-ER membrane, encoded by DRS2 [YAL026C].
- phosphatidylethanolamine (1-18:1, 2-18:1) [vacuolar membrane] ⇌ phosphatidylethanolamine (1-18:1, 2-18:1) [endoplasmic reticulum membrane]. phosphatidylethanolamine (1-18:1, 2-18:1) transport, vacuolar membrane-ER membrane, no gene assigned.
- phosphatidylethanolamine (1-18:1, 2-18:1) [endoplasmic reticulum membrane] → phosphatidylethanolamine (1-18:1, 2-18:1) [cell envelope]. phosphatidylethanolamine (1-18:1, 2-18:1) transport, ER membrane-cell envelope, encoded by DRS2 [YAL026C].
- phosphatidylethanolamine (1-18:1, 2-18:1) [cell envelope] → phosphatidylethanolamine (1-18:1, 2-18:1) [endoplasmic reticulum membrane]. phosphatidylethanolamine (1-18:1, 2-18:1) transport, ER membrane-cell envelope, encoded by DRS2 [YAL026C].
- diglyceride (1-16:1, 2-16:1) [cytoplasm] ⇌ diglyceride (1-16:1, 2-16:1) [endoplasmic reticulum membrane]. diglyceride (1-16:1, 2-16:1) transport, cytoplasm-ER membrane, no gene assigned.
- diglyceride (1-16:1, 2-16:1) [endoplasmic reticulum membrane] → 0.508826 C16:1 chain [cytoplasm] + 0.56489 diglyceride backbone [endoplasmic reticulum membrane]. diglyceride (1-16:1, 2-16:1) [endoplasmic reticulum membrane] SLIME rxn, no gene assigned.
- S-adenosyl-L-methionine [endoplasmic reticulum membrane] + phosphatidylethanolamine (1-16:1, 2-18:1) [endoplasmic reticulum membrane] + 4.94778e-05 YJR073C [cytoplasm] → H+ [endoplasmic reticulum membrane] + S-adenosyl-L-homocysteine [endoplasmic reticulum membrane] + phosphatidyl-N-methylethanolamine (1-16:1, 2-18:1) [endoplasmic reticulum membrane]. PE methyltransferase (1-16:1, 2-18:1), ER membrane, encoded by OPI3 [YJR073C].
- diglyceride (1-16:0, 2-16:1) [endoplasmic reticulum membrane] + phosphatidylethanolamine (1-16:1, 2-18:1) [endoplasmic reticulum membrane] + 1.35666e-05 YNR008W [cytoplasm] → triglyceride (1-16:0, 2-16:1, 3-18:1) [endoplasmic reticulum membrane] + 1-acylglycerophosphoethanolamine (16:1) [endoplasmic reticulum membrane]. PE (1-16:1, 2-18:1) diacylglycerol (1-16:0, 2-16:1) acyltransferase, ER membrane, encoded by LRO1 [YNR008W].
- diglyceride (1-16:0, 2-18:1) [endoplasmic reticulum membrane] + phosphatidylethanolamine (1-16:1, 2-18:1) [endoplasmic reticulum membrane] + 0.000263418 YNR008W [cytoplasm] → triglyceride (1-16:0, 2-18:1, 3-18:1) [endoplasmic reticulum membrane] + 1-acylglycerophosphoethanolamine (16:1) [endoplasmic reticulum membrane]. PE (1-16:1, 2-18:1) diacylglycerol (1-16:0, 2-18:1) acyltransferase, ER membrane, encoded by LRO1 [YNR008W].
- phosphatidylethanolamine (1-16:1, 2-18:1) [endoplasmic reticulum membrane] → 0.254413 C16:1 chain [cytoplasm] + 0.282467 C18:1 chain [cytoplasm] + 0.715992 phosphatidylethanolamine backbone [endoplasmic reticulum membrane]. phosphatidylethanolamine (1-16:1, 2-18:1) [endoplasmic reticulum membrane] SLIME rxn, no gene assigned.
- phosphatidylethanolamine (1-16:1, 2-18:1) [mitochondrial membrane] ⇌ phosphatidylethanolamine (1-16:1, 2-18:1) [endoplasmic reticulum membrane]. phosphatidylethanolamine (1-16:1, 2-18:1) transport, mitochondrial membrane-ER membrane, no gene assigned.
- phosphatidylethanolamine (1-16:1, 2-18:1) [endoplasmic reticulum membrane] → phosphatidylethanolamine (1-16:1, 2-18:1) [Golgi membrane]. phosphatidylethanolamine (1-16:1, 2-18:1) transport, Golgi membrane-ER membrane, encoded by DRS2 [YAL026C].
- phosphatidylethanolamine (1-16:1, 2-18:1) [Golgi membrane] → phosphatidylethanolamine (1-16:1, 2-18:1) [endoplasmic reticulum membrane]. phosphatidylethanolamine (1-16:1, 2-18:1) transport, Golgi membrane-ER membrane, encoded by DRS2 [YAL026C].
- phosphatidylethanolamine (1-16:1, 2-18:1) [vacuolar membrane] ⇌ phosphatidylethanolamine (1-16:1, 2-18:1) [endoplasmic reticulum membrane]. phosphatidylethanolamine (1-16:1, 2-18:1) transport, vacuolar membrane-ER membrane, no gene assigned.
- phosphatidylethanolamine (1-16:1, 2-18:1) [endoplasmic reticulum membrane] → phosphatidylethanolamine (1-16:1, 2-18:1) [cell envelope]. phosphatidylethanolamine (1-16:1, 2-18:1) transport, ER membrane-cell envelope, encoded by DRS2 [YAL026C].
- phosphatidylethanolamine (1-16:1, 2-18:1) [cell envelope] → phosphatidylethanolamine (1-16:1, 2-18:1) [endoplasmic reticulum membrane]. phosphatidylethanolamine (1-16:1, 2-18:1) transport, ER membrane-cell envelope, encoded by DRS2 [YAL026C].
- S-adenosyl-L-methionine [endoplasmic reticulum membrane] + phosphatidylethanolamine (1-16:0, 2-18:1) [endoplasmic reticulum membrane] + 0.000101916 YGR157W [cytoplasm] → H+ [endoplasmic reticulum membrane] + S-adenosyl-L-homocysteine [endoplasmic reticulum membrane] + phosphatidyl-N-methylethanolamine (1-16:0, 2-18:1) [endoplasmic reticulum membrane]. PE methyltransferase (1-16:0, 2-18:1), ER membrane, encoded by CHO2 [YGR157W].

Subsystem: Transport